Glycine, serine and threonine metabolism in Sphingomonas hengshuiensis
Subsystem of KBase model GCF_000935025.1, a genome-scale metabolic model of Sphingomonas hengshuiensis. It holds 21 reactions and 31 genes.
The model file names no subsystems; reactions are grouped by the subsystem or pathway that their identifiers have in BiGG, VMH, KEGG or MetaCyc, so a group may be only a fragment of its pathway.

reaction | equation | compartment | EC | gene rule | PMID
ATP:L-aspartate 4-phosphotransferase | ATP + L-Aspartate <-> ADP + 4-Phospho-L-aspartate | cytosol | 2.7.2.4 | TS85_RS20540 | -
L-Aspartate-4-semialdehyde:NADP+ oxidoreductase (phosphorylating) | NADPH + H+ + 4-Phospho-L-aspartate -> NADP + Phosphate + L-Aspartate4-semialdehyde | cytosol | 1.2.1.11 | TS85_RS09320 | -
L-Homoserine:NAD+ oxidoreductase | NAD + L-Homoserine <-> NADH + H+ + L-Aspartate4-semialdehyde | cytosol | 1.1.1.3 | TS85_RS17760 | -
L-Homoserine:NADP+ oxidoreductase | NADP + L-Homoserine <-> NADPH + H+ + L-Aspartate4-semialdehyde | cytosol | 1.1.1.3 | TS85_RS17760 | -
D-Glycerate:NADP+ 2-oxidoreductase | NADP + Glycerate <-> NADPH + H+ + Hydroxypyruvate | cytosol | 1.1.1.79, 1.1.1.81 | TS85_RS09190 | -
L-Serine:pyruvate aminotransferase | Pyruvate + L-Serine <-> L-Alanine + Hydroxypyruvate | cytosol | 2.6.1.51 | TS85_RS03610 | -
D-Glycerate:NAD+ 2-oxidoreductase | NAD + Glycerate <-> NADH + H+ + Hydroxypyruvate | cytosol | 1.1.1.26, 1.1.1.29, 1.1.1.81 | TS85_RS09190 | -
ATP:L-homoserine O-phosphotransferase | ATP + L-Homoserine <-> ADP + H+ + O-Phospho-L-homoserine | cytosol | 2.7.1.39 | TS85_RS02525 | -
O-phospho-L-homoserine phosphate-lyase (adding water;L-threonine-forming) | H2O + O-Phospho-L-homoserine -> Phosphate + L-Threonine | cytosol | 4.2.3.1, 4.2.99.2 | TS85_RS16880 | -
L-threonine ammonia-lyase (2-oxobutanoate-forming) | L-Threonine -> NH3 + 2-Oxobutyrate | cytosol | 4.3.1.19 | TS85_RS15565 and TS85_RS18650 | -
L-threonine acetaldehyde-lyase (glycine-forming) | L-Threonine <-> Glycine + Acetaldehyde | cytosol | 4.1.2.5 | TS85_RS16740 | -
5,10-Methylenetetrahydrofolate:glycine hydroxymethyltransferase | H2O + Glycine + 5-10-Methylenetetrahydrofolate <-> L-Serine + Tetrahydrofolate | cytosol | 2.1.2.1 | TS85_RS21795 | -
L-serine hydro-lyase [adding 1-C-(indol-3-yl)glycerol 3-phosphate; L-tryptophan and glyceraldehyde-3-phosphate-forming] | L-Serine + Indoleglycerol phosphate -> H2O + L-Tryptophan + Glyceraldehyde3-phosphate | cytosol | 4.2.1.20 | TS85_RS06935 and TS85_RS06940 | -
S-aminomethyldihydrolipoylprotein:(6S)-tetrahydrofolate aminomethyltransferase (ammonia-forming) | Tetrahydrofolate + S-Aminomethyldihydrolipoylprotein -> NH3 + 5-10-Methylenetetrahydrofolate + Dihydrolipolprotein | cytosol | 2.1.2.10 | TS85_RS02545 and TS85_RS02540 | -
dihydrolipoylprotein:NAD+ oxidoreductase | NAD + Dihydrolipolprotein <-> NADH + H+ + Lipoylprotein | cytosol | 1.8.1.4 | TS85_RS02545 or (TS85_RS02550 and TS85_RS02545 and TS85_RS02555) | -
glycine:lipoylprotein oxidoreductase (decarboxylating and acceptor-aminomethylating) | Glycine + H+ + Lipoylprotein -> CO2 + S-Aminomethyldihydrolipoylprotein | cytosol | 1.4.4.2 | TS85_RS02555 or TS85_RS02550 | -
Succinyl-CoA:glycine C-succinyl-transferase(decarboxylating) | Glycine + H+ + Succinyl-CoA -> CoA + CO2 + 5-Aminolevulinate | cytosol | 2.3.1.37 | TS85_RS22950 and TS85_RS21820 | -
O-phospho-L-serine phosphohydrolase | H2O + phosphoserine -> Phosphate + L-Serine | cytosol | 3.1.3.3 | TS85_RS18310 and TS85_RS11895 | -
3-Phospho-D-glycerate:NAD+ 2-oxidoreductase | NAD + 3-Phosphoglycerate <-> NADH + H+ + 3-Phosphonooxypyruvate | cytosol | 1.1.1.95 | TS85_RS06600 and TS85_RS14505 and TS85_RS01805 | -
3-Phosphoserine:2-oxoglutarate aminotransferase | 2-Oxoglutarate + phosphoserine <-> L-Glutamate + 3-Phosphonooxypyruvate | cytosol | 2.6.1.52 | TS85_RS01800 | -
choline dehydrogenase | NAD + Choline <-> NADH + H+ + Betaine aldehyde | cytosol | 1.1.1.1 | TS85_RS05645 and TS85_RS04380 and TS85_RS05640 and TS85_RS13335 and TS85_RS20230 and TS85_RS07890 | -